Amino Acid Metabolism in an organism or community that the file does not name
Subsystem of NP_bin_54_pep (JianfengLiu1/Biohydrogen_GEMs_iMeta), a genome-scale metabolic model of an organism or community that the file does not name. It holds 23 reactions and 7 genes.
The model file names no subsystems; reactions are grouped by the subsystem or pathway that their identifiers have in BiGG, VMH, KEGG or MetaCyc, so a group may be only a fragment of its pathway.

1. 2-Acetolactate methylmutase
   (S)-2-Acetolactate -> 2-Oxo-3-hydroxyisovalerate  (cytosol)
   Genes: NP_bin_54_GM001215

2. (R)-2,3-Dihydroxy-3-methylbutanoate:NADP+ oxidoreductase
   (R)-2,3-Dihydroxy-3-methylbutanoate + Nicotinamide adenine dinucleotide phosphate <-> 2-Oxo-3-hydroxyisovalerate + H+ + Nicotinamide adenine dinucleotide phosphate - reduced  (cytosol)
   Genes: NP_bin_54_GM001215

3. O3-Acetyl-L-serine acetate-lyase (adding hydrogen sulfide)
   O-Acetyl-L-serine + Reduced thioredoxin + Thiosulfate -> Acetate + L-Cysteine + Sulfite + Oxidized thioredoxin + H+  (cytosol)
   Genes: NP_bin_54_GM000711

4. Aminopeptidase
   Gly asn L + H2O <-> L-Asparagine + Glycine  (cytosol)
   Genes: NP_bin_54_GM001198

5. Aminopeptidase
   Gly asp L + H2O <-> L-Aspartate + Glycine  (cytosol)
   Genes: NP_bin_54_GM001198

6. Aminopeptidase
   Ala L asp L + H2O <-> L-Alanine + L-Aspartate  (cytosol)
   Genes: NP_bin_54_GM001198

7. Aminopeptidase
   H2O + H+ + Met L ala L C8H16N2O3S <-> L-Alanine + L-Methionine  (cytosol)
   Genes: NP_bin_54_GM001198

8. Aminopeptidase
   Ala L glu L + H2O <-> L-Alanine + L-Glutamate  (cytosol)
   Genes: NP_bin_54_GM001198

9. Aminopeptidase
   Gly glu L + H2O <-> L-Glutamate + Glycine  (cytosol)
   Genes: NP_bin_54_GM001198

10. Ornithine transacetylase, EC 2.3.1.35
   N2-Acetyl-L-ornithine + L-Glutamate <-> N-Acetyl-L-glutamate + Ornithine  (cytosol)
   Genes: NP_bin_54_GM000555
   Rhea 15349, 15350; KEGG R02282; MetaNetX MNXR102221

11. Ornithine carbamoyltransferase
   Carbamoyl phosphate + Ornithine <-> L-Citrulline + H+ + Phosphate  (cytosol)

12. Aminopeptidase
   Gly pro L C7H12N2O3 + H2O -> Glycine + H+ + L-Proline  (cytosol)
   Genes: NP_bin_54_GM001198

13. Aminopeptidase
   H2O + Proline-histidine-glutamine tripeptide -> L-Glutamate + L-Histidine + L-Proline  (cytosol)
   Genes: NP_bin_54_GM001198

14. Aminopeptidase
   H2O + Serine-glutamine-glycine tripeptide -> L-Glutamate + Glycine + L-Serine  (cytosol)
   Genes: NP_bin_54_GM001198

15. Aspartate-semialdehyde dehydrogenase
   4-Phospho-L-aspartate + Nicotinamide adenine dinucleotide phosphate - reduced + H+ <-> L-Aspartate 4-semialdehyde + Nicotinamide adenine dinucleotide phosphate + Phosphate  (cytosol)

16. Carboxyspermidine dehydrogenase, EC 1.5.1.43
   L-Aspartate 4-semialdehyde + H+ + Nicotinamide adenine dinucleotide phosphate - reduced + Putrescine -> Carboxyspermidine + H2O + Nicotinamide adenine dinucleotide phosphate  (cytosol)
   Genes: NP_bin_54_GM001125
   Rhea 34111, 34112; KEGG R09079; MetaNetX MNXR96936

17. Carboxynorspermidine decarboxylase, EC 4.1.1.96
   Carboxyspermidine + H+ -> CO2 + Spermidine  (cytosol)
   Genes: NP_bin_54_GM001124
   Rhea 34095, 34096; KEGG R09081; MetaNetX MNXR96935

18. Cystathionine gamma-lyase
   O-Acetyl-L-serine + L-Homocysteine -> Acetate + L-Cystathionine + H+  (cytosol)
   Genes: NP_bin_54_GM000245

19. 5-methyltetrahydropteroyltriglutamate methyltransferase
   S-Adenosyl-L-homocysteine + H+ + 5 Methyltetrahydropteroyltri L glutamate C25H36N8O12 <-> S-Adenosyl-L-methionine + Tetrahydropteroyltri L glutamate C24H34N8O12  (cytosol)

20. Isovaleryl coa phosphotransacetylation
   Isovaleryl-CoA + Phosphate -> Coenzyme A + Isovaleryl phosphate  (cytosol)

21. Isovaleryl p acyl kinase
   ADP + Isovaleryl phosphate -> 3 methylbutanoic acid + ATP  (cytosol)

22. Shikimate kinase
   ATP + Shikimate -> ADP + Shikimate 5-phosphate + H+  (cytosol)

23. 3-phosphoshikimate 1-carboxyvinyltransferase
   Phosphoenolpyruvate + Shikimate 5-phosphate <-> 5-O-(1-Carboxyvinyl)-3-phosphoshikimate + Phosphate  (cytosol)

Genes: NP_bin_54_GM001215, NP_bin_54_GM000711, NP_bin_54_GM001198, NP_bin_54_GM001124, NP_bin_54_GM001125, NP_bin_54_GM000245, NP_bin_54_GM000555